Path2Models BMID000000142646: Chlorocyclohexane and chlorobenzene degradation
Organism: Rivularia sp. PCC 7116
6 reactions and 2 genes.
The model assigns no subsystems; reactions are grouped by the KEGG pathway of their KEGG reaction, so a group may be only a fragment of its pathway. Arrows are two-way because the pipeline did not curate directions.

reaction | equation | compartment | EC | gene rule | PMID
MNXR60298_i: 4-carboxymethylenebut-2-en-4-olide lactonohydrolase | H2O + trans-dienelactone ⇌ H(+) + maleylacetate | intracellular | 3.1.1.45 | Riv7116_0645 or Riv7116_5403 | -
MNXR10798_i: 4-Carboxymethylenebut-2-en-4-olide lactonohydrolase | H2O + 4-carboxylatomethylenebut-2-en-4-olide ⇌ H(+) + maleylacetate | intracellular | 3.1.1.45 | Riv7116_0645 or Riv7116_5403 | -
MNXR60296_i: 4-carboxymethylenebut-2-en-4-olide lactonohydrolase | H2O + 2,5-dichloro-trans-dienelactone ⇌ H(+) + 2,5-dichloro-4-oxohex-2-enedioate(2-) | intracellular | 3.1.1.45 | Riv7116_0645 or Riv7116_5403 | -
MNXR16163_i: R05511 | H2O + cis-2-chloro-4-carboxylatomethylenebut-2-en-1,4-olide ⇌ H(+) + 2-chloromaleylacetate | intracellular | 3.1.1.45 | Riv7116_0645 or Riv7116_5403 | -
MNXR41907_i: Protoanemonin lactonohydrolase | H2O + protoanemonin ⇌ H(+) + cis-Acetylacrylate | intracellular | 3.1.1.45 | Riv7116_0645 or Riv7116_5403 | -
MNXR61046_i: 2,3,5-trichlorodienelactone lactonohydrolase | H2O + 2,3,5-Trichlorodienelactone ⇌ H(+) + 2,3,5-trichloromaleylacetic acid | intracellular | 3.1.1.45 | Riv7116_0645 or Riv7116_5403 | -